136 (SBRG/bigg_models): Transport Inner Membrane
Organism: an organism or community that the file does not name
7 reactions and 5 genes.

reaction | equation | compartment | EC | gene rule | PMID
TARTRtpp: Tartrate facilitated transport periplasm | L-tartrate [periplasm] <-> L-tartrate [cytosol] | several | - | - | -
AIRStpp: Aminoimidazole riboside facilitated transport periplasm | Aminoimidazole-riboside [periplasm] <-> Aminoimidazole-riboside [cytosol] | several | - | - | -
CYSIabcpp: L cystine uptake via ABC system periplasm | ATP [cytosol] + H2O [cytosol] + L-Cystine [periplasm] -> ADP [cytosol] + L-Cystine [cytosol] + Phosphate [cytosol] + H+ [cytosol] | several | 3.6.3.21 | - | -
OAAt2_2pp: Oxaloacetate transport via proton symport 2 H  periplasm | 2 H+ [periplasm] + Oxaloacetate [periplasm] -> 2 H+ [cytosol] + Oxaloacetate [cytosol] | several | - | ECIAI39_4031 | -
4HOXPACt2pp: 4 hydroxyphenylacetate transport in via proton symport periplasm | H+ [periplasm] + 4-Hydroxyphenylacetate [periplasm] -> H+ [cytosol] + 4-Hydroxyphenylacetate [cytosol] | several | - | ECIAI39_2371 | -
CLBptspp: Cellobiose transport via PEPPyr  periplasm | Cellobiose [periplasm] + Phosphoenolpyruvate [cytosol] -> Pyruvate [cytosol] + Cellobiose 6 phosphate [cytosol] | several | - | ECIAI39_1831 and ECIAI39_1832 and ECIAI39_1833 | -
SALCptspp: Salicin transport via PEPPyr  periplasm | Phosphoenolpyruvate [cytosol] + Salicin [periplasm] -> Pyruvate [cytosol] + Salicin 6 phosphate [cytosol] | several | - | ECIAI39_1831 and ECIAI39_1832 and ECIAI39_1833 | -